SRR9206189.asm1 (Gibbons-Lab/2021_microbiome_course_data): Murein Recycling
Organism: an organism or community that the file does not name
34 reactions and 17 genes.
The model file names no subsystems; reactions are grouped by the subsystem or pathway that their identifiers have in BiGG, VMH, KEGG or MetaCyc, so a group may be only a fragment of its pathway.

1. D-alanine-D-alanine dipeptidase (ALAALAD), EC 3.4.13.22
   D-Alanyl-D-alanine + H2O -> 2 D-Alanine  (cytosol)
   Genes: k141_109_39

2. L-alanyl-gamma-glutamate epimerase (ALAGLUE), EC 5.1.1.20
   L-alanine-D-glutamate <-> L-alanine-L-glutamate  (cytosol)

3. L-alanyl-gamma-L-glutamate peptidase (LALGP), EC 3.4.13.18
   L-alanine-L-glutamate + H2O -> L-Alanine + L-Glutamate  (cytosol)
   Genes: k141_104_12 or k141_16_40

4. Murein D,D-endopeptidase (murein5px4p) (periplasm) (MDDEP3pp)
   H2O + Two disacharide linked murein units, pentapeptide crosslinked tetrapeptide (A2pm->D-ala) (middle of chain) -> Two linked disacharide pentapeptide and tetrapeptide murein units (uncrosslinked, middle of chain)  (periplasm)
   Genes: k141_104_32 or k141_47_17 or k141_66_133

5. Murein D,D-endopeptidase (murein4px4px4p) (periplasm) (MDDEP4pp)
   H2O + Three disacharide linked murein units (tetrapeptide crosslinked tetrapeptide (A2pm->D-ala) & tetrapeptide corsslinked tetrapeptide (A2pm->D-ala)) (middle of chain) -> Three disacharide linked murein units (tetrapeptide crosslinked tetrapeptide (A2pm->D-ala), one uncrosslinked tetrapaptide) (middle of chain)  (periplasm)
   Genes: k141_104_32 or k141_47_17 or k141_66_133

6. Murein lytic transglycosylase (murein4px4p4p) (periplasm) (MLTGY4pp)
   Three disacharide linked murein units (tetrapeptide crosslinked tetrapeptide (A2pm->D-ala), one uncrosslinked tetrapaptide) (middle of chain) -> N-Acetyl-D-glucosamine(anhydrous)N-Acetylmuramyl-tetrapeptide + Two disacharide linked murein units, tetrapeptide corsslinked tetrapeptide (A2pm->D-ala) (middle of chain)  (periplasm)
   Genes: k141_104_29 or k141_119_81 or k141_5_41

7. N-Acetyl-D-glucosamine(anhydrous)N-Acetylmuramyl-tetrapeptide amidase (periplasm) (AGM4PApp)
   N-Acetyl-D-glucosamine(anhydrous)N-Acetylmuramyl-tetrapeptide + H2O -> L-alanine-D-glutamate-meso-2,6-diaminoheptanedioate-D-alanine + N-Acetyl-D-glucosamine(anhydrous)N-Acetylmuramic acid  (periplasm)
   Genes: k141_105_4

8. Tetrapeptide L,D-carboxypeptidase (periplasm) (4PCPpp)
   L-alanine-D-glutamate-meso-2,6-diaminoheptanedioate-D-alanine + H2O -> L-alanine-D-glutamate-meso-2,6-diaminoheptanedioate + D-Alanine  (periplasm)
   Genes: k141_66_133

9. GlcNAc-anhMurNAc transport in via proton symport (periplasm) (AGMt2pp)
   N-Acetyl-D-glucosamine(anhydrous)N-Acetylmuramic acid [periplasm] + H+ [periplasm] -> N-Acetyl-D-glucosamine(anhydrous)N-Acetylmuramic acid [cytosol] + H+ [cytosol]
   Genes: k141_98_79

10. N-Acetyl-D-glucosamine(anhydrous)N-Acetylmuramyl beta -1,4-N-acetylglucosaminidase (AGMH)
   N-Acetyl-D-glucosamine(anhydrous)N-Acetylmuramic acid + H2O -> N-Acetyl-D-glucosamine + 1,6-anhydrous-N-Acetylmuramate  (cytosol)
   Genes: k141_125_111 or k141_93_18

11. N-acetylglucosamine kinase (ACGAMK), EC 2.7.1.59
   N-Acetyl-D-glucosamine + ATP -> N-Acetyl-D-glucosamine 6-phosphate + ADP + H+  (cytosol)

12. 1,6-anhydrous-N-Acetylmuramate kinase (ANHMK)
   1,6-anhydrous-N-Acetylmuramate + ATP + H2O -> N-acetylmuramate 6-phosphate + ADP + H+  (cytosol)

13. N-Acetyl-D-glucosamine(anhydrous)N-Acetylmuramyl-tetrapeptide L,D-carboxypeptidase (periplasmic) (AGM4PCPpp)
   N-Acetyl-D-glucosamine(anhydrous)N-Acetylmuramyl-tetrapeptide + H2O -> D-Alanine + N-Acetyl-D-glucosamine(anhydrous)N-Acetylmuramyl-tripeptide  (periplasm)
   Genes: k141_66_133

14. N-Acetyl-D-glucosamine(anhydrous)N-Acetylmuramyl-tripeptide amidase (periplasm) (AGM3PApp)
   N-Acetyl-D-glucosamine(anhydrous)N-Acetylmuramyl-tripeptide + H2O -> L-alanine-D-glutamate-meso-2,6-diaminoheptanedioate + N-Acetyl-D-glucosamine(anhydrous)N-Acetylmuramic acid  (periplasm)
   Genes: k141_105_4

15. GlcNAc-anhMurNAc tripeptide transport in via proton symport (periplasm) (AGM3Pt2pp)
   N-Acetyl-D-glucosamine(anhydrous)N-Acetylmuramyl-tripeptide [periplasm] + H+ [periplasm] -> N-Acetyl-D-glucosamine(anhydrous)N-Acetylmuramyl-tripeptide [cytosol] + H+ [cytosol]
   Genes: k141_98_79

16. N-Acetyl-D-glucosamine(anhydrous)N-Acetylmuramyl-tripeptide amidase (AGM3PA)
   N-Acetyl-D-glucosamine(anhydrous)N-Acetylmuramyl-tripeptide + H2O -> L-alanine-D-glutamate-meso-2,6-diaminoheptanedioate + N-Acetyl-D-glucosamine(anhydrous)N-Acetylmuramic acid  (cytosol)
   Genes: k141_105_4

17. UDP-N-acetylmuramate:L-alanyl-gamma-D-glutamyl-meso-diaminopimelate ligase (UM3PL)
   L-alanine-D-glutamate-meso-2,6-diaminoheptanedioate + ATP + UDP-N-acetylmuramate -> ADP + H+ + Phosphate + UDP-N-acetylmuramoyl-L-alanyl-D-gamma-glutamyl-meso-2,6-diaminopimelate  (cytosol)
   Genes: k141_72_34

18. N-Acetyl-D-glucosamine(anhydrous)N-Acetylmuramyl-tripeptide beta -1,4-N-acetylglucosaminidase (AGM3PH)
   N-Acetyl-D-glucosamine(anhydrous)N-Acetylmuramyl-tripeptide + H2O -> N-Acetyl-D-glucosamine + 1,6-anhydrous-N-Acetylmuramyl-tripeptide  (cytosol)
   Genes: k141_125_111 or k141_93_18

19. Anhydrous-N-Acetylmuramyl-tripeptide amidase (AM3PA)
   1,6-anhydrous-N-Acetylmuramyl-tripeptide + H2O -> L-alanine-D-glutamate-meso-2,6-diaminoheptanedioate + 1,6-anhydrous-N-Acetylmuramate  (cytosol)
   Genes: k141_105_4

20. GlcNAc-anhMurNAc tetrapeptide transport in via proton symport (periplasm) (AGM4Pt2pp)
   N-Acetyl-D-glucosamine(anhydrous)N-Acetylmuramyl-tetrapeptide [periplasm] + H+ [periplasm] -> N-Acetyl-D-glucosamine(anhydrous)N-Acetylmuramyl-tetrapeptide [cytosol] + H+ [cytosol]
   Genes: k141_98_79

21. N-Acetyl-D-glucosamine(anhydrous)N-Acetylmuramyl-tetrapeptide amidase (AGM4PA)
   N-Acetyl-D-glucosamine(anhydrous)N-Acetylmuramyl-tetrapeptide + H2O -> L-alanine-D-glutamate-meso-2,6-diaminoheptanedioate-D-alanine + N-Acetyl-D-glucosamine(anhydrous)N-Acetylmuramic acid  (cytosol)
   Genes: k141_105_4

22. Tetrapeptide L,D-carboxypeptidase (4PCP)
   L-alanine-D-glutamate-meso-2,6-diaminoheptanedioate-D-alanine + H2O -> L-alanine-D-glutamate-meso-2,6-diaminoheptanedioate + D-Alanine  (cytosol)
   Genes: k141_22_36

23. UDP-N-acetylmuramate:L-alanyl-gamma-D-glutamyl-meso-diaminopimelate-D-alanine ligase (UM4PL)
   L-alanine-D-glutamate-meso-2,6-diaminoheptanedioate-D-alanine + ATP + UDP-N-acetylmuramate -> ADP + H+ + Phosphate + UDP-N-acetylmuramoyl-L-alanyl-D-gamma-glutamyl-meso-2,6-diaminopimelate-D-alanine  (cytosol)
   Genes: k141_72_34

24. UDP-N-acetylmuramoyl-L-alanyl-D-gamma-glutamyl-meso-2,6-diaminopimelate-D-alanine L,D-carboxypeptidase (UM4PCP)
   H2O + UDP-N-acetylmuramoyl-L-alanyl-D-gamma-glutamyl-meso-2,6-diaminopimelate-D-alanine -> D-Alanine + UDP-N-acetylmuramoyl-L-alanyl-D-gamma-glutamyl-meso-2,6-diaminopimelate  (cytosol)
   Genes: k141_22_36

25. N-Acetyl-D-glucosamine(anhydrous)N-Acetylmuramyl-tetrapeptide L,D-carboxypeptidase (AGM4PCP)
   N-Acetyl-D-glucosamine(anhydrous)N-Acetylmuramyl-tetrapeptide + H2O -> D-Alanine + N-Acetyl-D-glucosamine(anhydrous)N-Acetylmuramyl-tripeptide  (cytosol)
   Genes: k141_22_36

26. N-Acetyl-D-glucosamine(anhydrous)N-Acetylmuramyl-tetrapeptide beta -1,4-N-acetylglucosaminidase (AGM4PH)
   N-Acetyl-D-glucosamine(anhydrous)N-Acetylmuramyl-tetrapeptide + H2O -> N-Acetyl-D-glucosamine + 1,6-anhydrous-N-Acetylmuramyl-tetrapeptide  (cytosol)
   Genes: k141_125_111 or k141_93_18

27. Anhydrous-N-Acetylmuramyl-tetrapeptide amidase (AM4PA)
   1,6-anhydrous-N-Acetylmuramyl-tetrapeptide + H2O -> L-alanine-D-glutamate-meso-2,6-diaminoheptanedioate-D-alanine + 1,6-anhydrous-N-Acetylmuramate  (cytosol)
   Genes: k141_105_4

28. Anhydrous-N-Acetylmuramyl-tetrapeptide L,D-carboxypeptidase (AM4PCP)
   1,6-anhydrous-N-Acetylmuramyl-tetrapeptide + H2O -> D-Alanine + 1,6-anhydrous-N-Acetylmuramyl-tripeptide  (cytosol)
   Genes: k141_22_36

29. Murein D,D-endopeptidase (murein4px4p) (periplasm) (MDDEP1pp)
   H2O + Two disacharide linked murein units, tetrapeptide corsslinked tetrapeptide (A2pm->D-ala) (middle of chain) -> Two linked disacharide tetrapeptide murein units (uncrosslinked, middle of chain)  (periplasm)
   Genes: k141_104_32 or k141_47_17 or k141_66_133

30. Murein lytic transglycosylase (murein4p4p) (periplasm) (MLTGY1pp)
   Two linked disacharide tetrapeptide murein units (uncrosslinked, middle of chain) -> 2 N-Acetyl-D-glucosamine(anhydrous)N-Acetylmuramyl-tetrapeptide  (periplasm)
   Genes: k141_104_29 or k141_119_81 or k141_5_41

31. Murein L,D-endopeptidase (murein3px3p) (periplasm) (MLDEP1pp)
   H2O + Two disacharide linked murein units, tripeptide crosslinked tripeptide (A2pm->A2pm) (middle of chain) -> Two linked disacharide tripeptide murein units (uncrosslinked, middle of chain)  (periplasm)
   Genes: k141_104_32 or k141_106_12 or k141_98_147

32. Murein lytic transglycosylase (murein3p3p) (periplasm) (MLTGY3pp)
   Two linked disacharide tripeptide murein units (uncrosslinked, middle of chain) -> 2 N-Acetyl-D-glucosamine(anhydrous)N-Acetylmuramyl-tripeptide  (periplasm)
   Genes: k141_104_29 or k141_119_81 or k141_5_41

33. Murein L,D-endopeptidase (murein5px3p) (periplasm) (MLDEP2pp)
   H2O + Two disacharide linked murein units, pentapeptide corsslinked tripeptide (A2pm->A2pm) (middle of chain) -> Two linked disacharide pentapeptide and tripeptide murein units (uncrosslinked, middle of chain)  (periplasm)
   Genes: k141_104_32 or k141_106_12 or k141_98_147

34. Murein lytic transglycosylase (murein4p3p) (periplasm) (MLTGY2pp)
   Two linked disacharide tetrapeptide and tripeptide murein units (uncrosslinked, middle of chain) -> N-Acetyl-D-glucosamine(anhydrous)N-Acetylmuramyl-tripeptide + N-Acetyl-D-glucosamine(anhydrous)N-Acetylmuramyl-tetrapeptide  (periplasm)
   Genes: k141_104_29 or k141_119_81 or k141_5_41

Genes: k141_22_36, k141_66_133, k141_105_4, k141_125_111, k141_93_18, k141_98_79, k141_109_39, k141_104_12, k141_16_40, k141_104_32, k141_47_17, k141_106_12, k141_98_147, k141_104_29, k141_119_81, k141_5_41, k141_72_34